One subsystem of 1403336.3 (emmamglass/Bacterial_Pathogens_GENRE_Database), a genome-scale metabolic model of Porphyromonas gingivalis AJW4: 10 reactions and 8 genes.
The model file names no subsystems; reactions are grouped by the subsystem or pathway that their identifiers have in BiGG, VMH, KEGG or MetaCyc, so a group may be only a fragment of its pathway.
Gene identifiers with a prefix, such as pgn:PGN_0267, appear to be sequence matches in KEGG and can belong to other species.

- 5-Amino-6--5-phosphoribitylaminouracil + NADP ⇌ NADPH + H+ + 5-Amino-6--5-phosphoribosylaminouracil in the cytosol. 5-Amino-6-(5-Phosphoribitylamino)Uracil:Nadp+ 1'-Oxidoreductase (EC 1.1.1.193), encoded by pgn:PGN_0267.
- O2 + FMNH2 → Dimethylbenzimidazole + H2O + D-Erythrose4-phosphate in the cytosol. R09083 (EC 1.13.11.79, 1.14.99.40), encoded by aho:Ahos_2079.
- H2O + 5-Amino-6--5-phosphoribitylaminouracil → Phosphate + 4--1-D-Ribitylamino-5-aminouracil in the cytosol. 5-amino-6-(5-phosphoribitylamino)uracil phosphatase (EC 3.1.3.-, 3.1.3.104), encoded by pgi:PG_0725.
- 3-4-dihydroxy-2-butanone4-phosphate + 4--1-D-Ribitylamino-5-aminouracil → 2 H2O + Phosphate + H+ + 6-7-Dimethyl-8--1-D-ribityllumazine in the cytosol. 5-amino-6-(D-ribitylamino)uracil butanedionetransferase (EC 2.5.1.78), encoded by pgt:PGTDC60_2035.
- 2 6-7-Dimethyl-8--1-D-ribityllumazine + H+ → Riboflavin + 4--1-D-Ribitylamino-5-aminouracil in the cytosol. 6,7-Dimethyl-8-(1-D-ribityl)lumazine:6,7-dimethyl-8-(1-D-ribityl) (EC 2.5.1.9), encoded by pgn:PGN_0764.
- ATP + Riboflavin ⇌ ADP + FMN in the cytosol. ATP:riboflavin 5'-phosphotransferase (EC 2.7.1.26), encoded by sbr:SY1_23010 or pgi:PG_0957.
- ATP + FMN → FAD + PPi in the cytosol. ATP:FMN adenylyltransferase (EC 2.7.7.2), encoded by sbr:SY1_23010 or pgi:PG_0957.
- D-Ribulose5-phosphate → Formate + H+ + 3-4-dihydroxy-2-butanone4-phosphate in the cytosol. 3,4-Dihydroxy-2-butanone 4-phosphate synthase (EC 4.1.99.12), encoded by pgt:PGTDC60_1724.
- 3 H2O + GTP → PPi + Formate + 3 H+ + 2,5-Diamino-6-(5'-phosphoribosylamino)-4-pyrimidineone in the cytosol. GTP 7,8-8,9-dihydrolase (diphosphate-forming) (EC 3.5.4.25), encoded by pgt:PGTDC60_1724.
- 2,5-Diamino-6-(5'-phosphoribosylamino)-4-pyrimidineone + H2O + H+ → 5-Amino-6--5-phosphoribosylaminouracil + NH3 in the cytosol. 2,5-Diamino-6-hydroxy-4-(5-phosphoribosylamino)-pyrimidine 2-aminohydrolase (EC 3.5.4.26), encoded by pgn:PGN_0267.

Subsystem: Riboflavin metabolism